KBase model GCF_000444995.1: Alanine, aspartate and glutamate metabolism
Organism: Paracoccus aminophilus JCM 7686
15 reactions and 30 genes.
The model file names no subsystems; reactions are grouped by the subsystem or pathway that their identifiers have in BiGG, VMH, KEGG or MetaCyc, so a group may be only a fragment of its pathway.

1. (S)-1-pyrroline-5-carboxylate:NAD+ oxidoreductase (rxn00503_c0), EC 1.5.1.12
   2 H2O + NAD + 1-Pyrroline-5-carboxylate <=> NADH + L-Glutamate + H+  (cytosol)
   Genes: JCM7686_RS07930

2. L-glutamine:D-fructose-6-phosphate isomerase (deaminating) (rxn00555_c0), EC 2.6.1.16
   L-Glutamine + D-fructose-6-phosphate <=> L-Glutamate + D-Glucosamine phosphate  (cytosol)
   Genes: JCM7686_RS14405 and JCM7686_RS12710

3. 4-Aminobutanoate:2-oxoglutarate aminotransferase (rxn01204_c0), EC 2.6.1.19
   2-Oxoglutarate + GABA <=> L-Glutamate + 4-Oxobutanoate  (cytosol)
   Genes: JCM7686_RS13670 and JCM7686_RS18890

4. L-Glutamate:ammonia ligase (ADP-forming) (rxn00187_c0), EC 6.3.1.2
   ATP + NH3 + L-Glutamate => ADP + Phosphate + L-Glutamine + H+  (cytosol)
   Genes: JCM7686_RS21915 and JCM7686_RS03380

5. L-Glutamine amidohydrolase (rxn00189_c0), EC 3.5.1.2, 3.5.1.38, 6.3.5.4
   H2O + L-Glutamine => NH3 + L-Glutamate  (cytosol)
   Genes: JCM7686_RS11585 or JCM7686_RS15740

6. L-Glutamate:NADP+ oxidoreductase (deaminating) (rxn00184_c0), EC 1.4.1.3, 1.4.1.4
   H2O + NADP + L-Glutamate <=> NADPH + NH3 + 2-Oxoglutarate + H+  (cytosol)
   Genes: JCM7686_RS11990

7. L-Aspartate:2-oxoglutarate aminotransferase (rxn00260_c0), EC 2.6.1.1
   2-Oxoglutarate + L-Aspartate <=> L-Glutamate + Oxaloacetate  (cytosol)
   Genes: JCM7686_RS14560 and JCM7686_RS06990 and JCM7686_RS14185 and JCM7686_RS13725 and JCM7686_RS09000 and JCM7686_RS03605 and JCM7686_RS17955 and JCM7686_RS01945 and JCM7686_RS18900

8. L-Glutamate:NADP+ oxidoreductase (transaminating) (rxn00085_c0), EC 1.4.1.13
   NADP + 2 L-Glutamate <=> NADPH + 2-Oxoglutarate + L-Glutamine + H+  (cytosol)
   Genes: JCM7686_RS15285 and JCM7686_RS15275 and JCM7686_RS21920

9. L-aspartate:L-glutamine amido-ligase (AMP-forming) (rxn00416_c0), EC 6.3.5.4
   H2O + ATP + L-Aspartate + L-Glutamine => PPi + AMP + L-Glutamate + 2 H+ + L-Asparagine  (cytosol)

10. L-Asparagine amidohydrolase (rxn00342_c0), EC 3.5.1.1, 3.5.1.38
   H2O + L-Asparagine => NH3 + L-Aspartate  (cytosol)
   Genes: JCM7686_RS21060

11. L-Aspartic acid:oxygen oxidoreductase (deaminating) (rxn00262_c0), EC 1.4.3.16, 1.4.3.2
   H2O + O2 + L-Aspartate => NH3 + H2O2 + Oxaloacetate  (cytosol)
   Genes: JCM7686_RS20740

12. L-Citrulline:L-aspartate ligase (AMP-forming) (rxn01434_c0), EC 6.3.4.5
   ATP + L-Aspartate + Citrulline <=> PPi + AMP + 2 H+ + L-Argininosuccinate  (cytosol)
   Genes: JCM7686_RS13630

13. 2-(Nomega-L-arginino)succinate arginine-lyase (fumarate-forming) (rxn00802_c0), EC 4.3.2.1
   L-Argininosuccinate <=> L-Arginine + Fumarate  (cytosol)
   Genes: JCM7686_RS13925 and JCM7686_RS02365

14. L-Aspartate ammonia-lyase (rxn00347_c0), EC 3.5.1.38, 4.3.1.1
   L-Aspartate <=> NH3 + Fumarate  (cytosol)
   Genes: JCM7686_RS00745 and JCM7686_RS09195

15. L-Alanine:NAD+ oxidoreductase (deaminating) (rxn00278_c0), EC 1.4.1.1
   H2O + NAD + L-Alanine <=> NADH + NH3 + Pyruvate + H+  (cytosol)
   Genes: JCM7686_RS01860

Genes: JCM7686_RS20740, JCM7686_RS13925, JCM7686_RS02365, JCM7686_RS14405, JCM7686_RS12710, JCM7686_RS07930, JCM7686_RS13670, JCM7686_RS18890, JCM7686_RS21915, JCM7686_RS03380, JCM7686_RS11585, JCM7686_RS15740, JCM7686_RS11990, JCM7686_RS01860, JCM7686_RS14560, JCM7686_RS06990, JCM7686_RS14185, JCM7686_RS13725, JCM7686_RS09000, JCM7686_RS03605, JCM7686_RS17955, JCM7686_RS01945, JCM7686_RS18900, JCM7686_RS13630, JCM7686_RS15285, JCM7686_RS15275, JCM7686_RS21920, JCM7686_RS21060, JCM7686_RS00745, JCM7686_RS09195